Gut microbiome atlas model msp_0285: Sulfur metabolism
Organism: [Clostridium] sp. CAG:217 / Clostridiales bacterium CIM:MAG 317 1 (metagenomic species pangenome msp_0285)
4 reactions.
The model file names no subsystems; reactions are grouped by the subsystem or pathway that their identifiers have in BiGG, VMH, KEGG or MetaCyc, so a group may be only a fragment of its pathway.

- H2O + 3-phosphoadenylylsulfate -> Phosphate + H+ + APS in the cytosol. 3'-Phospho-5'-adenylyl sulfate 3'(2')-phosphohydrolase (EC 3.1.3.7), no gene assigned.
- H2O + O2 + S -> H+ + Sulfite in the cytosol. Sulfur:oxygen oxidoreductase (EC 1.13.11.18), no gene assigned.
- H2O + O2 + Sulfite -> H2O2 + Sulfate + H+ in the cytosol. Sulfite:oxygen oxidoreductase (EC 1.8.3.1), no gene assigned.
- 3-phosphoadenylylsulfate + trdrd -> Adenosine 3-5-bisphosphate + Sulfite + trdox in the cytosol. adenosine 3',5'-bisphosphate,sulfite:oxidized-thioredoxin oxidoreductase (EC 1.8.4.8), no gene assigned.